crotonate fermentation (to acetate and cyclohexane carboxylate) in Anaerobutyricum hallii DSM 3353
Subsystem of Generated by homology with MetaCyc database (JunGeng/Microbiota-D3), a genome-scale metabolic model of Anaerobutyricum hallii DSM 3353. It holds 3 reactions and 3 genes.

- 2 acetyl-CoA <=> acetoacetyl-CoA + CoA in the system. acetyl-CoA C-acetyltransferase;acetoacetyl-CoA thiolase;acetyl-CoA acetyltransferase;acetoacetyl-CoA beta-ketothiolase (EC 2.3.1.9), encoded by KDJ91_RS14535 [WP_005343416.1].
- NAD+ + (S)-3-hydroxybutanoyl-CoA <=> acetoacetyl-CoA + NADH + H+ in the system. (S)-3-hydroxybutyryl-CoA dehydrogenase;hydroxybutyryl-coA dehydrogenase;(S)-3-hydroxybutanoyl-CoA dehydrogeanse (EC 1.1.1.35), encoded by KDJ91_RS14525 [WP_005343419.1].
- (S)-3-hydroxybutanoyl-CoA <=> crotonyl-CoA + H2O in the system. crotonyl-CoA hydratase;(S)-3-hydroxybutanoyl-CoA hydratase;crotonase;(S)-3-hydroxybutanoyl-CoA hydro-lyase (crotonoyl-CoA-forming);3-hydroxybutyryl-CoA dehydratase (EC 4.2.1.150), encoded by KDJ91_RS14530 [WP_005343417.1].